Riboflavin metabolism - Salmonella enterica subsp. enterica serovar Dublin
KEGG pathway sed00740
Organism: Salmonella enterica subsp. enterica serovar Dublin (Prokaryotes > Bacteria > Enterobacteria > Salmonella)
Derived from the reference map by orthology, which does not show that the pathway is active here.
Class: Metabolism > Metabolism of cofactors and vitamins

Riboflavin biosynthesis, plants and bacteria, GTP => riboflavin/FMN/FAD (module M00125, complete in this genome):
Step 1: GTP => 2,5-Diamino-6-(5-phospho-D-ribosylamino)pyrimidin-4(3H)-one. GTP + 4 H2O <=> Formate + 2,5-Diamino-6-(5-phospho-D-ribosylamino)pyrimidin-4(3H)-one + 2 Orthophosphate (R00425, EC 3.5.4.25). Catalysed by GTP cyclohydrolase II: ribA (SeD_A1619).
Step 2: 2,5-Diamino-6-(5-phospho-D-ribosylamino)pyrimidin-4(3H)-one => 5-Amino-6-(5'-phosphoribosylamino)uracil. 2,5-Diamino-6-(5-phospho-D-ribosylamino)pyrimidin-4(3H)-one + H2O <=> 5-Amino-6-(5'-phosphoribosylamino)uracil + Ammonia (R03459, EC 3.5.4.26). Catalysed by diaminohydroxyphosphoribosylaminopyrimidine deaminase / 5-amino-6-(5-phosphoribosylamino)uracil reductase: ribD (SeD_A0457).
Step 3: 5-Amino-6-(5'-phosphoribosylamino)uracil => 5-Amino-6-(5'-phospho-D-ribitylamino)uracil. 5-Amino-6-(5'-phospho-D-ribitylamino)uracil + NADP+ <=> 5-Amino-6-(5'-phosphoribosylamino)uracil + NADPH + H+ (R03458, EC 1.1.1.193). Catalysed by diaminohydroxyphosphoribosylaminopyrimidine deaminase / 5-amino-6-(5-phosphoribosylamino)uracil reductase: ribD.
Step 4: 5-Amino-6-(5'-phospho-D-ribitylamino)uracil => 5-Amino-6-(1-D-ribitylamino)uracil. 5-Amino-6-(5'-phospho-D-ribitylamino)uracil + H2O <=> 5-Amino-6-(1-D-ribitylamino)uracil + Orthophosphate (R07280, EC 3.1.3.104). Catalysed by FMN hydrolase / 5-amino-6-(5-phospho-D-ribitylamino)uracil phosphatase: SeD_A0971; FMN hydrolase / 5-amino-6-(5-phospho-D-ribitylamino)uracil phosphatase: SeD_A4337.
Step 5: New starting compound: D-Ribulose 5-phosphate => L-3,4-Dihydroxybutan-2-one 4-phosphate. D-Ribulose 5-phosphate <=> L-3,4-Dihydroxybutan-2-one 4-phosphate + Formate (R07281, EC 4.1.99.12). Catalysed by 3,4-dihydroxy 2-butanone 4-phosphate synthase: ribB (SeD_A3548).
Step 6: 5-Amino-6-(1-D-ribitylamino)uracil + L-3,4-Dihydroxybutan-2-one 4-phosphate => 6,7-Dimethyl-8-(D-ribityl)lumazine. 5-Amino-6-(1-D-ribitylamino)uracil + L-3,4-Dihydroxybutan-2-one 4-phosphate <=> 6,7-Dimethyl-8-(D-ribityl)lumazine + 2 H2O + Orthophosphate (R04457, EC 2.5.1.78). Catalysed by 6,7-dimethyl-8-ribityllumazine synthase: ribH (SeD_A0458).
Step 7: 6,7-Dimethyl-8-(D-ribityl)lumazine => Riboflavin. 2 6,7-Dimethyl-8-(D-ribityl)lumazine <=> Riboflavin + 5-Amino-6-(1-D-ribitylamino)uracil (R00066, EC 2.5.1.9). Catalysed by riboflavin synthase: ribE (SeD_A1917).
Step 8: Riboflavin => FMN. ATP + Riboflavin <=> ADP + FMN (R00549, EC 2.7.1.26). Catalysed by riboflavin kinase / FMN adenylyltransferase: ribF (SeD_A0049).
Step 9: FMN => FAD. ATP + FMN <=> Diphosphate + FAD (R00161, EC 2.7.7.2). Catalysed by riboflavin kinase / FMN adenylyltransferase: ribF.

Further reactions:
  FMN => Riboflavin. FMN + H2O <=> Riboflavin + Orthophosphate (R00548, EC 3.1.3.102, 3.1.3.2). Catalysed by acid phosphatase (class B): aphA (SeD_A4644); acid phosphatase (class A): SeD_A4714; FMN hydrolase / 5-amino-6-(5-phospho-D-ribitylamino)uracil phosphatase: SeD_A0971; FMN hydrolase / 5-amino-6-(5-phospho-D-ribitylamino)uracil phosphatase: SeD_A4337.
  Riboflavin => Reduced riboflavin. Reduced riboflavin + NADP+ <=> Riboflavin + NADPH + H+ (R05707, EC 1.5.1.41). Catalysed by NAD(P)H-flavin reductase: SeD_A4366.
  FMN => Reduced FMN. Reduced FMN + NAD+ <=> FMN + NADH + H+ (R05705, EC 1.5.1.36, 1.5.1.41). Catalysed by flavin reductase (NADH): hpaC (SeD_A1173); NAD(P)H-flavin reductase: SeD_A4366.
  Dimethylallyl phosphate + Reduced FMN => Prenylated FMNH2. Dimethylallyl phosphate + Reduced FMN <=> Prenylated FMNH2 + Orthophosphate (R11225, EC 2.5.1.129). Catalysed by flavin prenyltransferase: SeD_A2707, kpdB (SeD_A3230).
  Riboflavin => Reduced riboflavin. Reduced riboflavin + NAD+ <=> Riboflavin + NADH + H+ (R09750, EC 1.5.1.36, 1.5.1.41). Catalysed by flavin reductase (NADH): hpaC; NAD(P)H-flavin reductase: SeD_A4366.
  FAD => FADH2. FADH2 + NAD+ <=> FAD + NADH + H+ (R09748, EC 1.5.1.36). Catalysed by flavin reductase (NADH): hpaC.
  Dimethylallyl diphosphate => Dimethylallyl phosphate. Dimethylallyl diphosphate + H2O <=> Dimethylallyl phosphate + Orthophosphate (R12896, EC 3.6.1.-). Catalysed by ADP-ribose diphosphatase: SeD_A3538; phosphatase NudJ: SeD_A2131.
  Prenol => Dimethylallyl phosphate. Prenol + ATP <=> Dimethylallyl phosphate + ADP (R12897, EC 2.7.1.-). Catalysed by hydroxyethylthiazole kinase: thiM (SeD_A2491).

Compounds on the reference map, across all species:
FAD; GTP; FMN; D-Ribulose 5-phosphate; Dimethylallyl diphosphate; Riboflavin; Ribitol; Reduced riboflavin; 5-Amino-6-(5'-phosphoribosylamino)uracil; 2,5-Diamino-6-(5-phospho-D-ribosylamino)pyrimidin-4(3H)-one; FADH2; Prenol; Lumichrome; Reduced FMN; Dimethylbenzimidazole; 6,7-Dimethyl-8-(D-ribityl)lumazine; 5-Amino-6-(5'-phospho-D-ribitylamino)uracil; 5-Amino-6-(1-D-ribitylamino)uracil; 7-Hydroxy-6-methyl-8-ribityllumazine; L-3,4-Dihydroxybutan-2-one 4-phosphate; 2-Amino-5-formylamino-6-(5-phospho-D-ribosylamino)pyrimidin-4(3H)-one; 2,5-Diamino-6-(5-phospho-D-ribitylamino)pyrimidin-4(3H)-one; Dimethylallyl phosphate; Prenylated FMNH2

Modules complete in this genome:
  Riboflavin biosynthesis, plants and bacteria, GTP => riboflavin/FMN/FAD (M00125)

Related pathways:
  Pentose phosphate pathway; Pentose and glucuronate interconversions; Purine metabolism; Porphyrin metabolism; Terpenoid backbone biosynthesis
